A KEGG organism pathway
Organism: Escherichia coli O9 HS (commensal) (Prokaryotes > Bacteria > Enterobacteria > Escherichia)
The steps and any description are KEGG's general ones. This genome's genes are matched to them by orthology.

## Reactions
- 2-Hydroxy-2,4-pentadienoate => 4-Hydroxy-2-oxopentanoate. 2-Hydroxy-2,4-pentadienoate + H2O <=> 4-Hydroxy-2-oxopentanoate (R02601, EC 4.2.1.80). Catalysed by 2-keto-4-pentenoate hydratase: mhpD (EcHS_A0414).
- 4-Hydroxy-2-oxopentanoate => Pyruvate + Acetaldehyde. Acetaldehyde + Pyruvate <=> 4-Hydroxy-2-oxopentanoate (R00750, EC 4.1.3.39). Catalysed by 4-hydroxy 2-oxovalerate aldolase: mhpE (EcHS_A0416).
- Acetaldehyde => Acetyl-CoA. Acetaldehyde + CoA + NAD+ <=> Acetyl-CoA + NADH + H+ (R00228, EC 1.2.1.10). Catalysed by acetaldehyde dehydrogenase: mhpF (EcHS_A0415).
- 2-Hydroxymuconate <=> gamma-Oxalocrotonate (R03966, EC 5.3.2.6). Catalysed by 4-oxalocrotonate tautomerase: EcHS_A1545.

This pathway is Dioxin degradation - Escherichia coli O9 HS (commensal).
KEGG pathway ecx00621
Class: Metabolism > Xenobiotics biodegradation and metabolism

Dioxins and dioxin-like compounds, including PCDDs, PCDFs and PCBs, are persistent organic pollutants (POPs) that are resistant to environmental degradation. However, POPs can be degraded by certain microorganisms with acquisition of a novel set of enzymes, such as biphenyl degradation by Paraburkholderia xenovorans LB400 involving four novel enzymes encoded in operon-like structures. DDT, another POP, and carbazol are also known to be degraded in similar pathways.
